Pathway: Monobactam biosynthesis - Rhodococcus sp. DMU1
KEGG pathway rhdm00261
Organism: Rhodococcus sp. DMU1 (Prokaryotes > Bacteria > Actinomycetota > Rhodococcus)
The steps and any description are KEGG's general ones. This genome's genes are matched to them by orthology.
Only part of this genome's gene assignments is listed here.
Class: Metabolism > Biosynthesis of other secondary metabolites

Reactions
Sulfate => Adenylyl sulfate. ATP + Sulfate <=> Diphosphate + Adenylyl sulfate (R00529, EC 2.7.7.4). Catalysed by bifunctional enzyme CysN/CysC: cysC (HFP48_10700).
